Pathway: Pentose and glucuronate interconversions - Helicobacter pylori v225d
KEGG pathway hpv00040
Organism: Helicobacter pylori v225d (Prokaryotes > Bacteria > Campylobacterota > Helicobacter)
The steps and any description are KEGG's general ones. This genome's genes are matched to them by orthology.
Only part of this genome's gene assignments is listed here.
Class: Metabolism > Carbohydrate metabolism

## Reactions
D-Glucose 1-phosphate => UDP-glucose. UTP + D-Glucose 1-phosphate <=> Diphosphate + UDP-glucose (R00289, EC 2.7.7.9). Catalysed by UTP--glucose-1-phosphate uridylyltransferase: galU (HPV225_0654).
D-Ribulose 5-phosphate <=> D-Xylulose 5-phosphate (R01529, EC 5.1.3.1). Catalysed by ribulose-phosphate 3-epimerase: rpe (HPV225_1473).
D-Ribulose 1-phosphate <=> Glycerone phosphate + Glycolaldehyde (R12696, EC 4.1.2.17). Catalysed by L-fuculose-phosphate aldolase: HPV225_0122.
